Exchange/demand reaction in Enterococcus faecalis UAA948
Subsystem of AGORA2 Enterococcus faecalis UAA948, a genome-scale metabolic model of Enterococcus faecalis UAA948, version 2.01. It holds 181 reactions and 125 genes.

- ATP + H2O => ADP + H+ + phosphate in the cytosol. Demand for ATP, Cytosolic, no gene assigned.
- => DNA replication in the cytosol. DNA replication, encoded by U9G_RS11935 and (U9G_RS07705 or U9G_RS18100) and U9G_RS12090 and U9G_RS04215 and U9G_RS11630 and (U9G_RS08455 or U9G_RS10575) and (U9G_RS05370 or U9G_RS05325 or U9G_RS05535 or U9G_RS03930 or U9G_RS04250) and U9G_RS14910 and U9G_RS11570 and U9G_RS16490 and U9G_RS07700 and U9G_RS04235 and U9G_RS16580 and U9G_RS11575 and unknown gene and U9G_RS11930 and U9G_RS18760 and U9G_RS04240 and U9G_RS11490 and U9G_RS09350 and U9G_RS04220 and unknown gene and U9G_RS18635.
- => Protein biosynthesis in the cytosol. Protein biosynthesis, encoded by U9G_RS05035 and U9G_RS19190 and U9G_RS18750 and U9G_RS04255 and U9G_RS04990 and U9G_RS05005 and U9G_RS07720 and (U9G_RS07135 or U9G_RS19115 or U9G_RS16950 or U9G_RS16340) and U9G_RS16270 and U9G_RS05010 and U9G_RS09795 and U9G_RS14390 and U9G_RS07715 and U9G_RS08680 and U9G_RS05225 and U9G_RS05075 and U9G_RS09790 and U9G_RS04920 and U9G_RS04245 and U9G_RS05025 and U9G_RS10065 and U9G_RS04985 and U9G_RS05250 and (U9G_RS07125 or U9G_RS06985 or U9G_RS09370) and U9G_RS15025 and (U9G_RS15785 or U9G_RS14205) and U9G_RS08900 and U9G_RS05000 and U9G_RS13250 and U9G_RS16960 and U9G_RS18515 and U9G_RS11115 and U9G_RS08605 and U9G_RS04435 and U9G_RS07725 and U9G_RS04925 and U9G_RS05040 and U9G_RS14765 and U9G_RS18490 and U9G_RS12310 and U9G_RS12930 and U9G_RS04965 and U9G_RS05070 and U9G_RS05050 and (U9G_RS07120 or U9G_RS19110 or U9G_RS05020) and U9G_RS05030 and (U9G_RS03980 or U9G_RS04665) and U9G_RS08610 and U9G_RS16280 and U9G_RS05080 and U9G_RS19185 and U9G_RS18715 and U9G_RS04210 and U9G_RS05090 and U9G_RS04995 and (U9G_RS07245 or U9G_RS12520) and U9G_RS04425 and U9G_RS04960 and U9G_RS04970 and U9G_RS04975 and U9G_RS17380 and U9G_RS14725 and U9G_RS04265 and U9G_RS14690 and U9G_RS04950 and U9G_RS13255 and U9G_RS04980 and unknown gene and U9G_RS08085 and U9G_RS05015 and U9G_RS08890 and U9G_RS14895 and U9G_RS16275 and U9G_RS04955 and U9G_RS14720 and U9G_RS05045 and U9G_RS09060.
- => RNA transcription in the cytosol. RNA transcription, encoded by U9G_RS10525 and unknown genes and U9G_RS10155 and U9G_RS04205 and U9G_RS12935 and U9G_RS11495 and U9G_RS05085 and U9G_RS11665 and U9G_RS19215 and U9G_RS10150 and (U9G_RS05840 or U9G_RS19220) and U9G_RS18640.
Boundary reactions, cytosol, leaves the system: 2-(Hydroxymethyl)phenol; 4-Hydroxy-benzyl alcohol; 5-deoxyribose; 5-Methylthio-D-ribose; glycolaldehyde; Hydroquinone; Sodium; teichuronic acid (GlcA + GalNac, 45 repeating unit).
Boundary reactions, cytosol, both ways: 4,5-dihydroxy-2,3-pentanedione; Produced biomass; Peptidoglycan polymer (n-1 subunits).
Boundary reactions, extracellular space, both ways: 1,5-Diaminopentane; 2-Oxobutanoate; L-dopa; 4-Aminobenzoate; 4-Amino-5-hydroxymethyl-2-methylpyrimidine; 5-Fluorouracil; 5-Methyltetrahydrofolate; 7-Aminoclonazepam; Acetate; Acetaldehyde; N-acetyl-D-glucosamine; (R)-Acetoin; Adenine; Adenosine; Adenosylcobalamin; L-alanine; L-alanyl-L-aspartate; L-alanyl-L-glutamine; L-alanyl-L-glutamate; L-alanylglycine; L-alanyl-L-histidine; L-alanyl-L-leucine; L-alanyl-L-threonine; Allantoin; 7-Amino Nitrozepam; L-arabinose; Arbutin; L-arginine; Arsenobetaine; L-asparagine; L-aspartate; Biotin; calcium(2+); Cob(I)alamin; Cob(II)alamin; Cadmium; cellobiose; L-cysteinylglycine; Chloramphenicol; Choline; Choline sulfate; Citrate; Chloride; Carbon dioxide; Co2+; L-Carnitine; cytosine; crotonobetaine; Cu2+; L-cysteine; Clonazepam; Gemcitabine; 2,2-Difluorodeoxyuridine; Dopamine; 2-deoxy-D-ribose; Ethanolamine; Ethanol; 5-Fluorocytosine; Fe2+; Fe3+; Ferrichrome; Folate; Formate; D-Fructose; D-Galactose; galactitol; D-Glucosamine; gamma-butyrobetaine; D-glucose; D-gluconate; L-glutamine; L-glutamate; Glycine; Glycyl-L-asparagine; Glycyl-L-aspartate; glycine betaine; Glycerol; Gly-Cys; Glycyl-L-glutamine; Glycyl-L-glutamate; Glycylleucine; Glycyl-L-methionine; Glycylphenylalanine; Glycylproline; Glycyl-L-tyrosine; Guanine; proton; Water; Hydrogen sulfide; Hg2+; L-histidine; Hypoxanthine; L-isoleucine; potassium; Kestose (2 fru, 1 glc inulin-type fructo-oligosaccharide); Kestopentaose (4 fru, 1 glc inulin-type fructo-oligosaccharide); Kestotetraose (3 fru, 1 glc inulin-type fructo-oligosaccharide); D-lactate; L-lactate; Lactulose; Lactose; L-leucine; L-lysine; L-malate; Maltose; Maltohexaose; maltotriose; D-Mannose; D-Methionine; L-methionine; L-methionyl-L-alanine; L-methionine-R-sulfoxide; L-Methionine Sulfoxide; magnesium; Mn2+; D-Mannitol; Menaquinone 7; Menaquinone 8; Sodium; Nicotinate; Nitrosochloramphenicol; Ammonium; NMN; Nitrite; Nitrate; Nitrazepam, Benzalin, Neozepam; O2; Ornithine; Lead; L-phenylalanine; Protoheme; hydrogenphosphate; (R)-Pantothenate; Diphosphate; L-proline; Putrescine; Pyridoxamine; Pyridoxal; Pyridoxine; Pyruvate; Ubiquinone-8; R406; R788 (Fostamatinib); D-ribose; Riboflavin; Salicin; D-glucitol; L-serine; sulfate; Spermidine.
Boundary reactions, extracellular space, both ways: Succinate; Sucrose; 5,6,7,8-Tetrahydrofolate; Thiamin; L-threonine; trimethylamine; Trimethylamine N-oxide; Trehalose; L-tryptophan; Tyramine; L-tyrosine; uracil; Urea; L-valine; Xanthine; Zinc.

Genes: U9G_RS11935, U9G_RS07705, U9G_RS18100, U9G_RS12090, U9G_RS04215, U9G_RS11630, U9G_RS08455, U9G_RS10575, U9G_RS05370, U9G_RS05325, U9G_RS05535, U9G_RS03930, U9G_RS04250, U9G_RS14910, U9G_RS11570, U9G_RS16490, U9G_RS07700, U9G_RS04235, U9G_RS16580, U9G_RS11575, U9G_RS11930, U9G_RS18760, U9G_RS04240, U9G_RS11490, U9G_RS09350, U9G_RS04220, U9G_RS18635, U9G_RS05035, U9G_RS19190, U9G_RS18750, U9G_RS04255, U9G_RS04990, U9G_RS05005, U9G_RS07720, U9G_RS07135, U9G_RS19115, U9G_RS16950, U9G_RS16340, U9G_RS16270, U9G_RS05010, U9G_RS09795, U9G_RS14390, U9G_RS07715, U9G_RS08680, U9G_RS05225, U9G_RS05075, U9G_RS09790, U9G_RS04920, U9G_RS04245, U9G_RS05025, U9G_RS10065, U9G_RS04985, U9G_RS05250, U9G_RS07125, U9G_RS06985, U9G_RS09370, U9G_RS15025, U9G_RS15785, U9G_RS14205, U9G_RS08900, U9G_RS05000, U9G_RS13250, U9G_RS16960, U9G_RS18515, U9G_RS11115, U9G_RS08605, U9G_RS04435, U9G_RS07725, U9G_RS04925, U9G_RS05040, U9G_RS14765, U9G_RS18490, U9G_RS12310, U9G_RS12930, U9G_RS04965, U9G_RS05070, U9G_RS05050, U9G_RS07120, U9G_RS19110, U9G_RS05020, U9G_RS05030, U9G_RS03980, U9G_RS04665, U9G_RS08610, U9G_RS16280, U9G_RS05080, U9G_RS19185, U9G_RS18715, U9G_RS04210, U9G_RS05090, U9G_RS04995, U9G_RS07245, U9G_RS12520, U9G_RS04425, U9G_RS04960, U9G_RS04970, U9G_RS04975, U9G_RS17380, U9G_RS14725, U9G_RS04265, U9G_RS14690, U9G_RS04950, U9G_RS13255, U9G_RS04980, U9G_RS08085, U9G_RS05015, U9G_RS08890, U9G_RS14895, U9G_RS16275, U9G_RS04955, U9G_RS14720, U9G_RS05045, U9G_RS09060, U9G_RS10525, U9G_RS10155, U9G_RS04205, U9G_RS12935, U9G_RS11495, U9G_RS05085, U9G_RS11665, U9G_RS19215, U9G_RS10150, U9G_RS05840, U9G_RS19220, U9G_RS18640